Pathway: O-Antigen nucleotide sugar biosynthesis - Streptomyces sp. 11-1-2
KEGG pathway strq00541
Organism: Streptomyces sp. 11-1-2 (Prokaryotes > Bacteria > Actinomycetota > Streptomyces)
The steps and any description are KEGG's general ones. This genome's genes are matched to them by orthology.
Only part of this genome's gene assignments is listed here.
Class: Metabolism > Glycan biosynthesis and metabolism

Reactions
  dTDP-glucose => dTDP-4-oxo-6-deoxy-D-glucose. dTDP-glucose <=> dTDP-4-oxo-6-deoxy-D-glucose + H2O (R06513, EC 4.2.1.46). Catalysed by dTDP-glucose 4,6-dehydratase: rfbB (CGL27_38945), rfbB (CGL27_42125).
  D-Glucose 1-phosphate <=> UDP-glucose. UTP + D-Glucose 1-phosphate <=> Diphosphate + UDP-glucose (R00289, EC 2.7.7.9). Catalysed by UTP--glucose-1-phosphate uridylyltransferase: galU (CGL27_28825).
